BF_LR_Cellulose (itsamit/BovineGut): Reactions with no subsystem (part 3 of 5)
Organism: an organism or community that the file does not name
819 reactions and 436 genes.

- CDP-1,2-diisohexadecanoylglycerol + L-Serine => Diisohexadecanoylphosphatidylserine + CMP + 2 H+ in the c0bf. isohexadecanoyl-CDPdiacylglycerol-serine O-phosphatidyltransferase (EC 2.7.8.8), encoded by fig|6666666.1032887.peg.670.
- 2 H+ + Diisohexadecanoylphosphatidylserine <=> Diisohexadecanoylphosphatidylethanolamine + CO2 in the c0bf. isohexadecanoyl-phosphatidylserine decarboxylase (EC 4.1.1.65), encoded by fig|6666666.1032887.peg.669.
- L-Valine + H+ <=> Isobutylamine + CO2 in the c0bf. L valine carboxy lyase 2 methylpropanamine forming (EC 4.1.1.14), encoded by fig|6666666.1032887.peg.2964.
- 2-Acyl-sn-glycero-3-phosphoglycerol tetradec-7-enoyl + H2O => H+ + Glycerophosphoglycerol + tetradecenoate in the c0bf. Lysophospholipase L2 (2-acylglycerophosphoglycerol, n-C14:1) (EC 3.1.1.5), encoded by fig|6666666.1032887.peg.2854.
- Sepiapterin + H2O + H+ <=> Xanthopterin-B2 + NH3 in the c0bf. Sepiapterin aminohydrolase (EC 3.5.4.24), encoded by fig|6666666.1032887.peg.1068.
- UDP-glucosamine <=> UDP-galactosamine in the c0bf. UDPglucosamine 4-epimerase (EC 5.1.3.16), encoded by fig|6666666.1032887.peg.1370 or fig|6666666.1032887.peg.3285 or fig|6666666.1032887.peg.2795 or fig|6666666.1032887.peg.1852 or fig|6666666.1032887.peg.1353.
- dTDP-4-oxo-2,6-dideoxy-alpha-D-glucose <=> dTDP-4-oxo-2,6-dideoxy-L-glucose in the c0bf. dTDP 4 oxo 2 6 dideoxy D glucose 5 epimerase (EC 5.1.3.-), encoded by fig|6666666.1032887.peg.2914.
- 45 UDPglucuronate + 45 UDP-N-acetyl-D-galactosamine <=> teichuronic acid (GlcA + GalNac, 45 repeating unit) + 45 UDP + 45 UMP in the c0bf. teichuronic acid (n=45), unlinked, GalNAc-GlcA repeated, encoded by unknown genes and (fig|6666666.1032887.peg.2831).
- Phycite + ATP <=> D-Erythritol 4-phosphate + ADP in the c0bf. ATP:erythritol 4-phosphotransferase (EC 2.7.1.27), encoded by fig|6666666.1032887.peg.3258.
- hexadecanoyl-acp + Malonyl-acyl-carrierprotein- => 3-Oxooctodecanoyl-ACP + CO2 + ACP in the c0bf. 3-Oxooctodecanoyl-ACP:malonyl-[acyl-carrier-protein] C-acyltransferase (decarboxylating) (EC 2.3.1.0), encoded by (fig|6666666.1032887.peg.3210) and (fig|6666666.1032887.peg.3206).
- 5-Hydroxyisourate + H2O => CO2 + H+ + (R)-Allantoin in the c0bf. rxn04132, encoded by unknown gene.
- Viomycin + ATP <=> O-Phosphoviomycin + ADP + H+ in the c0bf. ATP:viomycin O-phosphotransferase (EC 2.7.1.103), encoded by fig|6666666.1032887.peg.1693.
- 1,2-Dianteisopentadecanoyl-sn-glycerol + ATP <=> ADP + 1,2-dianteisopentadecanoyl-sn-glycerol 3-phosphate in the c0bf. anteisopentadecanoyl-Diacylglycerol kinase (EC 2.7.1.107), encoded by fig|6666666.1032887.peg.1693.
- 1,2-dianteisopentadecanoyl-sn-glycerol 3-phosphate + CTP <=> PPi + H+ + CDP-1,2-dianteisopentadecanoylglycerol in the c0bf. anteisopentadecanoyl-phosphatidate cytidylyltransferase (EC 2.7.7.41), encoded by fig|6666666.1032887.peg.3338.
- CDP-1,2-dianteisopentadecanoylglycerol + L-Serine => Dianteisopentadecanoylphosphatidylserine + CMP + 2 H+ in the c0bf. anteisopentadecanoyl-CDPdiacylglycerol-serine O-phosphatidyltransferase (EC 2.7.8.8), encoded by fig|6666666.1032887.peg.670.
- 2 H+ + Dianteisopentadecanoylphosphatidylserine <=> Dianteisopentadecanoylphosphatidylethanolamine + CO2 in the c0bf. anteisopentadecanoyl-phosphatidylserine decarboxylase (EC 4.1.1.65), encoded by fig|6666666.1032887.peg.669.
- Se-Adenosylselenohomocysteine + H2O <=> Selenohomocysteine + Adenosine in the c0bf. Se-Adenosylselenohomocysteine hydrolase (EC 3.3.1.1), encoded by fig|6666666.1032887.peg.2745.
- L-Serine + Selenohomocysteine <=> Selenocystathionine + H2O in the c0bf. L-Serine hydro-lyase (adding homocysteine) (EC 4.2.1.22), encoded by fig|6666666.1032887.peg.730.
- Diglucosyl-1,2 dianteisopentadecanoylglycerol + 24 CDPglycerol <=> Anteisopentadecanoyllipoteichoic acid (n=24), linked, unsubstituted + 24 CMP + 24 H+ in the c0bf. anteisopentadecanoyl-lipoteichoic acid synthesis (n=24), linked, unsubstituted (EC 2.7.8.12), encoded by fig|6666666.1032887.peg.3563.
- 2-Acyl-sn-glycero-3-phosphoethanolamine tetradec-7-enoyl + H2O => H+ + Glycerophosphoethanolamine + tetradecenoate in the c0bf. Lysophospholipase L2 (2-acylglycerophosphoethanolamine, n-C14:1) (EC 3.1.1.5), encoded by fig|6666666.1032887.peg.2854.
- Protein histidine + ATP <=> Protein N-pros-phosphohistidine + ADP + H+ in the c0bf. ATP:protein-L-histidine N(pi)-phosphotransferase (EC 2.7.13.1), encoded by fig|6666666.1032887.peg.540.
- fa1 + ATP + CoA => PPi + AMP + fa1coa in the c0bf. FACOAL140(ISO) (EC 6.2.1.3), encoded by fig|6666666.1032887.peg.2932 or fig|6666666.1032887.peg.2685 or fig|6666666.1032887.peg.1864 or fig|6666666.1032887.peg.2211 or fig|6666666.1032887.peg.417 or fig|6666666.1032887.peg.946 or fig|6666666.1032887.peg.3897.
- CMP-N-acetylneuraminate + GM2 <=> GD2 + CMP + H+ in the c0bf. rxn06750 (EC 2.4.99.8), encoded by fig|6666666.1032887.peg.3363.
- Benzylpenicilloic acid + H+ <=> Penicillin G + H2O in the c0bf. rxn11599 (EC 3.5.2.6), encoded by fig|6666666.1032887.peg.253 or fig|6666666.1032887.peg.987.
- Isopentenyldiphosphate + pendp => PPi + H+ + all-trans-Hexaprenyl diphosphate in the c0bf. PPTT (EC 2.5.1.-, 2.5.1.33), encoded by fig|6666666.1032887.peg.2249.
- all-trans-Hexaprenyl diphosphate + Isopentenyldiphosphate => all-trans-Heptaprenyl diphosphate + PPi + H+ in the c0bf. trans-hexaprenyltranstransferase (EC 2.5.1.-, 2.5.1.30), encoded by unknown gene and (fig|6666666.1032887.peg.2249).
- all-trans-Heptaprenyl diphosphate + Isopentenyldiphosphate => Farnesylfarnesylgeraniol + H+ + PPi in the c0bf. rxn12008 (EC 2.5.1.-), encoded by unknown gene.
- Protein serine <=> [Protein]-D-serine in the c0bf. [Protein]-L-serine epimerase (EC 5.1.1.16), encoded by fig|6666666.1032887.peg.3229.
- fa11 + ATP + CoA => PPi + AMP + fa11coa in the c0bf. FACOAL170(ISO) (EC 6.2.1.3), encoded by fig|6666666.1032887.peg.2211 or fig|6666666.1032887.peg.1864 or fig|6666666.1032887.peg.2932 or fig|6666666.1032887.peg.2685 or fig|6666666.1032887.peg.946 or fig|6666666.1032887.peg.417 or fig|6666666.1032887.peg.3897.
- ATP + DPG <=> cDPG + ADP + Phosphate + H+ in the c0bf. cyclic 2,3-diphosphoglycerate synthase (EC 4.6.1.-), encoded by fig|6666666.1032887.peg.2467.
- Diglucosyl-1,2 diisopentadecanoylglycerol + 24 CDPglycerol <=> Isopentadecanoyllipoteichoic acid (n=24), linked, unsubstituted + 24 CMP + 24 H+ in the c0bf. isopentadecanoyl-lipoteichoic acid synthesis (n=24), linked, unsubstituted (EC 2.7.8.12), encoded by fig|6666666.1032887.peg.3563.
- alpha-N-Acetylneuraminyl-2,3-beta-D-galactosyl-R + CMP-N-acetylneuraminate <=> alpha-N-Acetylneuraminyl-2,8-alpha-N-acetylneuraminyl-2,3-beta-D- galactosyl-R + CMP + H+ in the c0bf. CMP N acetylneuraminate alpha N acetylneuraminyl 2 3 beta D galactoside alpha 2 8 N acetylneuraminyltransferase (EC 2.4.99.8), encoded by fig|6666666.1032887.peg.3363.
- H2O + H+ + L-2-Lysophosphatidylethanolamine => Glycerophosphoethanolamine + ocdca in the c0bf. Lysophospholipase L1 (2-acylglycerophosphoethanolamine, n-C18:0) (periplasm) (EC 3.1.1.5), encoded by fig|6666666.1032887.peg.2854.
- S-Methyl-3-phospho-1-thio-D-glycerate + H2O <=> S-Methyl-1-thio-D-glycerate + Phosphate + H+ in the c0bf. S-Methyl-3-phospho-1-thio-D-glycerate phosphohydrolase (EC 3.1.3.14), encoded by fig|6666666.1032887.peg.2717.
- 3-Lysolecithin <=> 2-Lysolecithin in the c0bf. Lysolecithin 2,3-acylmutase (EC 5.4.1.1), encoded by fig|6666666.1032887.peg.4065 or fig|6666666.1032887.peg.3948.
- fa3 + ATP + CoA => PPi + AMP + fa3coa in the c0bf. FACOAL150(ISO) (EC 6.2.1.3), encoded by fig|6666666.1032887.peg.3897 or fig|6666666.1032887.peg.946 or fig|6666666.1032887.peg.417 or fig|6666666.1032887.peg.2932 or fig|6666666.1032887.peg.2685 or fig|6666666.1032887.peg.1864 or fig|6666666.1032887.peg.2211.
- 2-tetradec-7-enoyl-sn-glycerol 3-phosphate + H2O => 2 H+ + Glycerol-3-phosphate + tetradecenoate in the c0bf. Lysophospholipase L2 (2-acylglycerophosphotidate, n-C14:1) (EC 3.1.1.5), encoded by fig|6666666.1032887.peg.2854.
- Pseudotropine + Acyl-CoA <=> O-Acylpseudotropine + CoA + H+ in the c0bf. acyl-CoA:pseudotropine O-acyltransferase (EC 2.3.1.186), encoded by fig|6666666.1032887.peg.2594.
- 1,2-Diacyl-sn-glycerol didodecanoyl + ATP <=> ADP + 1,2-didodecanoyl-sn-glycerol 3-phosphate in the c0bf. diacylglycerol kinase (n-C12:0) (EC 2.7.1.107), encoded by fig|6666666.1032887.peg.1693.
- 1,2-didodecanoyl-sn-glycerol 3-phosphate + CTP <=> CDP-1,2-didodecanoylglycerol + PPi + H+ in the c0bf. CDP-diacylglycerol synthetase (n-C12:0) (EC 2.7.7.41), encoded by fig|6666666.1032887.peg.3338.
- L-Serine + CDP-1,2-didodecanoylglycerol => CMP + 2 H+ + phosphatidylserine didodecanoyl in the c0bf. Phosphatidylserine syntase (n-C12:0) (EC 2.7.8.8), encoded by fig|6666666.1032887.peg.670.
- phosphatidylserine didodecanoyl + 2 H+ <=> phosphatidylethanolamine didodecanoyl + CO2 in the c0bf. Phosphatidylserine decarboxylase (n-C12:0) (EC 4.1.1.65), encoded by fig|6666666.1032887.peg.669.
- met-L-ala-L + H2O + H+ => L-Alanine + L-Methionine in the c0bf. methionyl aminopeptidase, encoded by fig|6666666.1032887.peg.2639 or fig|6666666.1032887.peg.2852. Closed in the default model.
- Diglucosyl-1,2 dimyristoylglycerol + 24 CDPglycerol <=> Myristoyllipoteichoic acid (n=24), linked, unsubstituted + 24 CMP + 24 H+ in the c0bf. myristoyl-lipoteichoic acid synthesis (n=24), linked, unsubstituted (EC 2.7.8.12), encoded by fig|6666666.1032887.peg.3563.
- ATP + NH3 + Undecaprenyl-diphospho-N-acetylmuramoyl--N-acetylglucosamine-L-ala-D-glu-meso-2-6-diaminopimeloyl-D-ala-D-ala => Undecaprenyl-diphospho-N-acetylmuramoyl-(N-acetylglucosamine)-L-alanyl-D-glutaminyl-meso-2,6-diaminopimeloyl-D-alanyl-D-alanine + ADP + Phosphate + H+ in the c0bf. Undecaprenyl-diphospho-N-acetylmuramoyl-(N-acetylglucosamine)- (EC 6.3.1.2), encoded by fig|6666666.1032887.peg.3149.
- 45 CDPglycerol + N-Acetyl-beta-D-mannosaminyl-1,4-N-acetyl-D- glucosaminyldiphosphoundecaprenol <=> 45 CMP + 45 H+ + Prenol-45n teichoic acid in the c0bf. CDP-glycerol:poly(glycerophosphate) glycerophosphotransferase (EC 2.7.8.12), encoded by unknown gene and (fig|6666666.1032887.peg.3563).
- 45 D-Alanine + 45 ATP + Prenol-45n teichoic acid => 45 AMP + Prenol-45n teichoic acid-alanine substituted + 90 H+ + 45 PPi in the c0bf. D-alanine-poly(phosphoribitol) ligase (EC 6.1.1.13), encoded by unknown gene.
- Prenol-45n teichoic acid + 45 UDP-glucose => 45 UDP + Prenol-45n teichoic acid-glucose substituted in the c0bf. Poly(glycerol-phosphate) alpha-glucosyltransferase (EC 2.4.1.52), encoded by unknown gene.
- Triphosphate + AMP <=> ADP + PPi in the c0bf. adenylate kinase (Inorganic triphosphate), encoded by fig|6666666.1032887.peg.2638.
- H2O + 5-Hydroxyisourate => Allantoin + CO2 + H+ in the c0bf. rxn04133, encoded by unknown gene.
- Diglucosyl-1,2 dipalmitoylglycerol + 24 CDPglycerol <=> Palmitoyllipoteichoic acid (n=24), linked, unsubstituted + 24 CMP + 24 H+ in the c0bf. palmitoyl-lipoteichoic acid synthesis (n=24), linked, unsubstituted (EC 2.7.8.12), encoded by fig|6666666.1032887.peg.3563.
- 8-methyl-nonanoyl-ACP + Malonyl-acyl-carrierprotein- => 10-methyl-3-oxo-undecanoyl-ACP + CO2 + ACP in the c0bf. 8-methyl-nonanoyl-ACP:malonyl-[acyl-carrier-protein] C-acyltransferase (decarboxylating) (EC 2.3.1.0), encoded by (fig|6666666.1032887.peg.3206) and (fig|6666666.1032887.peg.3210).
- H2O2 + trdrd => 2 H2O + trdox in the c0bf. hydrogen peroxide reductase (thioredoxin) (EC 1.11.1.-), encoded by fig|6666666.1032887.peg.7.
- NADH + FAD + 2 H+ <=> NAD + FADH2 in the c0bf. FADH2 NAD plus oxidoreductase (EC 1.5.1.37), encoded by fig|6666666.1032887.peg.774.
- 1,2-Diisotetradecanoyl-sn-glycerol + ATP <=> ADP + 1,2-diisotetradecanoyl-sn-glycerol 3-phosphate in the c0bf. isotetradecanoyl-Diacylglycerol kinase (EC 2.7.1.107), encoded by fig|6666666.1032887.peg.1693.
- 1,2-diisotetradecanoyl-sn-glycerol 3-phosphate + CTP <=> PPi + H+ + CDP-1,2-diisotetradecanoylglycerol in the c0bf. isotetradecanoyl-phosphatidate cytidylyltransferase (EC 2.7.7.41), encoded by fig|6666666.1032887.peg.3338.
- CDP-1,2-diisotetradecanoylglycerol + L-Serine => Diisotetradecanoylphosphatidylserine + CMP + 2 H+ in the c0bf. isotetradecanoyl-CDPdiacylglycerol-serine O-phosphatidyltransferase (EC 2.7.8.8), encoded by fig|6666666.1032887.peg.670.
- 2 H+ + Diisotetradecanoylphosphatidylserine <=> Diisotetradecanoylphosphatidylethanolamine + CO2 in the c0bf. isotetradecanoyl-phosphatidylserine decarboxylase (EC 4.1.1.65), encoded by fig|6666666.1032887.peg.669.
- S-Alkyl-L-cysteine S-oxide <=> Dehydroalanine + Alkyl sulfenate in the c0bf. S-Alkyl-L-cysteine S-oxide alkyl-sulfenate-lyase (EC 4.4.1.4), encoded by fig|6666666.1032887.peg.336.
- 1,2-Diacyl-sn-glycerol ditetradecanoyl + ATP <=> ADP + 1,2-ditetradecanoyl-sn-glycerol 3-phosphate in the c0bf. diacylglycerol kinase (n-C14:0) (EC 2.7.1.107), encoded by fig|6666666.1032887.peg.1693.
- 1,2-ditetradecanoyl-sn-glycerol 3-phosphate + CTP <=> PPi + H+ + CDP-1,2-ditetradecanoylglycerol in the c0bf. CDP-diacylglycerol synthetase (n-C14:0) (EC 2.7.7.41), encoded by fig|6666666.1032887.peg.3338.
- CDP-1,2-ditetradecanoylglycerol + L-Serine => phosphatidylserine ditetradecanoyl + CMP + 2 H+ in the c0bf. Phosphatidylserine syntase (n-C14:0) (EC 2.7.8.8), encoded by fig|6666666.1032887.peg.670.
- 2 H+ + phosphatidylserine ditetradecanoyl <=> phosphatidylethanolamine ditetradecanoyl + CO2 in the c0bf. Phosphatidylserine decarboxylase (n-C14:0) (EC 4.1.1.65), encoded by fig|6666666.1032887.peg.669.
- 2-Dehydropantoate <=> Formaldehyde + 3-Methyl-2-oxobutanoate in the c0bf. 2 dehydropantoate formaldehyde lyase 3 methyl 2 oxobutanoate forming (EC 2.1.2.11, 4.1.2.12), encoded by fig|6666666.1032887.peg.2770.
- Formaldehyde + Mycothiol + NAD <=> S-Formylmycothiol + NADH + H+ in the c0bf. formaldehyde:NAD+ oxidoreductase (mycothiol-formylating) (EC 1.2.1.-, 1.2.1.66), encoded by fig|6666666.1032887.peg.18.
- 10-methyl-undecanoyl-ACP + Malonyl-acyl-carrierprotein- => 12-methyl-3-oxo-tridecanoyl-ACP + CO2 + ACP in the c0bf. 10-methyl-undecanoyl-ACP:malonyl-[acyl-carrier-protein] C-acyltransferase (decarboxylating) (EC 2.3.1.0), encoded by (fig|6666666.1032887.peg.3210) and (fig|6666666.1032887.peg.3206).
- 1,2-Diacyl-sn-glycerol dihexadec-9-enoyl + ATP <=> ADP + 1,2-dihexadec-9-enoyl-sn-glycerol 3-phosphate in the c0bf. diacylglycerol kinase (n-C16:1) (EC 2.7.1.107), encoded by fig|6666666.1032887.peg.1693.
- 1,2-dihexadec-9-enoyl-sn-glycerol 3-phosphate + CTP <=> PPi + H+ + CDP-1,2-dihexadec-9-enoylglycerol in the c0bf. CDP-diacylglycerol synthetase (n-C16:1) (EC 2.7.7.41), encoded by fig|6666666.1032887.peg.3338.
- CDP-1,2-dihexadec-9-enoylglycerol + L-Serine => phosphatidylserine dihexadec-9-enoyl + CMP + 2 H+ in the c0bf. Phosphatidylserine syntase (n-C16:1) (EC 2.7.8.8), encoded by fig|6666666.1032887.peg.670.
- 2 H+ + phosphatidylserine dihexadec-9-enoyl <=> phosphatidylethanolamine dihexadec-9enoyl + CO2 in the c0bf. Phosphatidylserine decarboxylase (n-C16:1) (EC 4.1.1.65), encoded by fig|6666666.1032887.peg.669.
- 2-Demethylmenaquinol 8 + Fumarate => 2-Demethylmenaquinone 8 + Succinate in the c0bf. fumarate reductase (EC 1.3.99.1), encoded by unknown gene.
- 2-Demethylmenaquinone 8 + S-Adenosyl-L-methionine => S-Adenosyl-homocysteine + Menaquinone 8 + H+ in the c0bf. S-adenosylmethione:2-demethylmenaquinone methyltransferase, encoded by unknown gene.
- S-Adenosyl-homocysteine + Menaquinone 7 + H+ => 2dmmq7 + S-Adenosyl-L-methionine in the c0bf. S-adenosylmethione:2-demthylmenaquinone methyltransferase (menaquinone 7), encoded by unknown gene.
- H+ + NADH + CO2 + 2dmmq7 + PPi => 1-4-Dihydroxy-2-naphthoate + all-trans-Heptaprenyl diphosphate + NAD in the c0bf. 1 4 dihydroxy 2 naphthoate octaprenyltransferase, encoded by unknown gene.
- Menaquinone 8 + L-Lactate => Menaquinol 8 + Pyruvate in the c0bf. L-Lactate dehydrogenase (menaquinone) (EC 1.1.2.3), encoded by fig|6666666.1032887.peg.116.
- 2-Octaprenyl-6-methoxyphenol + O2 => 2-Octaprenyl-6-methoxy-1,4-benzoquinone + H2O in the c0bf. 2-octaprenyl-6-methoxyphenol hydroxylase, encoded by unknown gene.
- 1,2-Dianteisoheptadecanoyl-sn-glycerol + UDP-glucose => Monoglucosyl-1,2 dianteisoheptadecanoylglycerol + UDP in the c0bf. anteisoheptadecanoyl-UDP-glucosyltransferase (monoglucosyl), encoded by unknown gene.
- Monoglucosyl-1,2 dianteisoheptadecanoylglycerol + UDP-glucose => Diglucosyl-1,2 dianteisoheptadecanoylglycerol + UDP in the c0bf. anteisoheptadecanoyl-UDP-glucosyltransferase (diglucosyl), encoded by unknown gene.
- Diglucosyl-1,2 dianteisoheptadecanoylglycerol + 24 CDPglycerol <=> Anteisoheptadecanoyllipoteichoic acid (n=24), linked, unsubstituted + 24 CMP + 24 H+ in the c0bf. anteisoheptadecanoyl-lipoteichoic acid synthesis (n=24), linked, unsubstituted (EC 2.7.8.12), encoded by fig|6666666.1032887.peg.3563.
- 24 UDP-N-acetylglucosamine + Anteisoheptadecanoyllipoteichoic acid (n=24), linked, unsubstituted => Anteisoheptadecanoyllipoteichoic acid (n=24), linked, N-acetyl-D-glucosamine + 24 UDP in the c0bf. anteisoheptadecanoyl-lipoteichoic acid synthesis (n=24), linked, N-acetylglucosamine substituted (EC 2.7.8.-), encoded by unknown gene.
- 24 D-Alanine + Anteisoheptadecanoyllipoteichoic acid (n=24), linked, unsubstituted + 24 ATP => Anteisoheptadecanoyllipoteichoic acid (n=24), linked, D-alanine substituted + 24 AMP + 24 PPi + 48 H+ in the c0bf. anteisoheptadecanoyl-lipoteichoic acid synthesis (n=24), unlinked, D-alanine substituted, encoded by unknown gene.
- Anteisoheptadecanoyllipoteichoic acid (n=24), linked, unsubstituted + 24 UDP-glucose => Anteisoheptadecanoyllipoteichoic acid (n=24), linked, glucose substituted + 24 UDP in the c0bf. anteisoheptadecanoyl-lipoteichoic acid synthesis (n=24), linked, glucose substituted (EC 2.4.1.52), encoded by unknown gene.
- H2O + 30 UDP-N-acetyl-D-galactosamine + 30 UDP-glucose => tcam + 30 UMP + 30 UDP + 30 H+ in the c0bf. TECA4S, encoded by unknown gene.
- 1,2-Diacyl-sn-glycerol dioctadecanoyl + UDP-glucose => Monoglucosyl-1,2 distearoylglycerol + UDP in the c0bf. stearoyl-UDP-glucosyltransferase (monoglucosyl), encoded by unknown gene.
- UDP-glucose + Monoglucosyl-1,2 distearoylglycerol => Diglucosyl-1,2 distearoylglycerol + UDP in the c0bf. stearoyl-UDP-glucosyltransferase (diglucosyl), encoded by unknown gene.
- Diglucosyl-1,2 distearoylglycerol + 24 CDPglycerol <=> Stearoyllipoteichoic acid (n=24), linked, unsubstituted + 24 CMP + 24 H+ in the c0bf. stearoyl-lipoteichoic acid synthesis (n=24), linked, unsubstituted (EC 2.7.8.12), encoded by fig|6666666.1032887.peg.3563.
- Stearoyllipoteichoic acid (n=24), linked, unsubstituted + 24 UDP-N-acetylglucosamine => Stearoyllipoteichoic acid (n=24), linked, N-acetyl-D-glucosamine + 24 UDP in the c0bf. stearoyl-lipoteichoic acid synthesis (n=24), linked, N-acetylglucosamine substituted (EC 2.7.8.-), encoded by unknown gene.
- 24 UDP-glucose + Stearoyllipoteichoic acid (n=24), linked, unsubstituted => Stearoyllipoteichoic acid (n=24), linked, glucose substituted + 24 UDP in the c0bf. stearoyl-lipoteichoic acid synthesis (n=24), linked, glucose substituted (EC 2.4.1.52), encoded by unknown gene.
- 24 D-Alanine + 24 ATP + Stearoyllipoteichoic acid (n=24), linked, unsubstituted => Stearoyllipoteichoic acid (n=24), linked, D-alanine substituted + 24 AMP + 48 H+ + 24 PPi in the c0bf. stearoyl-lipoteichoic acid synthesis (n=24), unlinked, D-alanine substituted, encoded by unknown gene.
- 2-C-methyl-D-erythritol2-4-cyclodiphosphate + NADH + H+ => H2O + NAD + 1-Hydroxy-2-methyl-2-butenyl 4-diphosphate in the c0bf. 2C methyl D erythritol 2 4 cyclodiphosphate dehydratase, encoded by unknown gene.
- 1,2-Diisoheptadecanoyl-sn-glycerol + UDP-glucose => Monoglucosyl-1,2 diisoheptadecanoylglycerol + UDP in the c0bf. isoheptadecanoyl-UDP-glucosyltransferase (monoglucosyl), encoded by unknown gene.
- UDP-glucose + Monoglucosyl-1,2 diisoheptadecanoylglycerol => UDP + Diglucosyl-1,2 diisoheptadecanoylglycerol in the c0bf. isoheptadecanoyl-UDP-glucosyltransferase (diglucosyl), encoded by unknown gene.
- Diglucosyl-1,2 diisoheptadecanoylglycerol + 24 CDPglycerol <=> Isoheptadecanoyllipoteichoic acid (n=24), linked, unsubstituted + 24 CMP + 24 H+ in the c0bf. isoheptadecanoyl-lipoteichoic acid synthesis (n=24), linked, unsubstituted (EC 2.7.8.12), encoded by fig|6666666.1032887.peg.3563.
- Isoheptadecanoyllipoteichoic acid (n=24), linked, unsubstituted + 24 UDP-glucose => Isoheptadecanoyllipoteichoic acid (n=24), linked, glucose substituted + 24 UDP in the c0bf. isoheptadecanoyl-lipoteichoic acid synthesis (n=24), linked, glucose substituted (EC 2.4.1.52), encoded by unknown gene.
- Isoheptadecanoyllipoteichoic acid (n=24), linked, unsubstituted + 24 UDP-N-acetylglucosamine => Isoheptadecanoyllipoteichoic acid (n=24), linked, N-acetyl-D-glucosamine + 24 UDP in the c0bf. isoheptadecanoyl-lipoteichoic acid synthesis (n=24), linked, N-acetylglucosamine substituted (EC 2.7.8.-), encoded by unknown gene.
- 24 D-Alanine + Isoheptadecanoyllipoteichoic acid (n=24), linked, unsubstituted + 24 ATP => Isoheptadecanoyllipoteichoic acid (n=24), linked, D-alanine substituted + 24 AMP + 24 PPi + 48 H+ in the c0bf. isoheptadecanoyl-lipoteichoic acid synthesis (n=24), unlinked, D-alanine substituted, encoded by unknown gene.
- O2 + 2 2-Octaprenylphenol => 2 2-Octaprenyl-6-hydroxyphenol in the c0bf. 2-octaprenylphenol hydroxylase, encoded by unknown gene.
- Adenosine 3-5-bisphosphate + H2O => AMP + Phosphate in the c0bf. Adenosine 3 5 bisphosphate 3 phosphohydrolase (EC 3.1.3.7), encoded by unknown gene.
- Butyrate => in the extracellular space. cpd00211[b] exchange, no gene assigned.
- <=> N2 in the extracellular space. cpd00528[b] exchange, no gene assigned.
- <=> Cellulose in the extracellular space. cpd11746[b] exchange, no gene assigned.
- Cellulose + H2O => Cellodextrin in the extracellular space. cellulosebreakdown1, encoded by celZ.
- Cellodextrin + H2O => 2 CELB in the extracellular space. cellulosebreakdown2, encoded by celY.
- CELB + H2O => 2 D-Glucose in the extracellular space. cellulosebreakdown3, encoded by bglB.
- CELB + H2O => 2 D-Glucose in the extracellular space. cellulosebreakdown3, encoded by bglB.
- Cellodextrin + H2O => 2 CELB in the extracellular space. cellulosebreakdown2, encoded by celY.
- Glycine => in the extracellular space. EX_cpd00033_b, no gene assigned. Closed in the default model.
- Glycerol-3-phosphate => in the extracellular space. EX_cpd00080_b, no gene assigned. Closed in the default model.
- L-Arginine => in the extracellular space. EX_cpd00051_b, no gene assigned. Closed in the default model.
- Ornithine => in the extracellular space. EX_cpd00064_b, no gene assigned. Closed in the default model.
- Glycerol => in the extracellular space. EX_cpd00100_b, no gene assigned. Closed in the default model.
- D-Serine => in the extracellular space. EX_cpd00550_b, no gene assigned. Closed in the default model.
- L-Serine => in the extracellular space. EX_cpd00054_b, no gene assigned. Closed in the default model.
- XAN => in the extracellular space. EX_cpd00309_b, no gene assigned. Closed in the default model.
- Allantoin => in the extracellular space. EX_cpd01092_b, no gene assigned. Closed in the default model.
- D-Alanine => in the extracellular space. EX_cpd00117_b, no gene assigned. Closed in the default model.
- Cytosine => in the extracellular space. EX_cpd00307_b, no gene assigned. Closed in the default model.
- L-Lysine => in the extracellular space. EX_cpd00039_b, no gene assigned. Closed in the default model.
- CELB => in the extracellular space. EX_cpd00158_b, no gene assigned. Closed in the default model.
- CoA => in the extracellular space. EX_cpd00010_b, no gene assigned. Closed in the default model.
- Oxidized glutathione => in the extracellular space. EX_cpd00111_b, no gene assigned. Closed in the default model.
- L-Valine => in the extracellular space. EX_cpd00156_b, no gene assigned. Closed in the default model.
- L-Tyrosine => in the extracellular space. EX_cpd00069_b, no gene assigned. Closed in the default model.
- H2O + N-Acyl-L-aspartate <=> L-Aspartate + Carboxylic acid in the c0lr. N-Acyl-L-aspartate amidohydrolase (EC 3.5.1.15), encoded by fig|6666666.1104740.peg.1565.
- gly-asp-L + H2O <=> Glycine + L-Aspartate in the c0lr. aminopeptidase (EC 3.4.13.18), encoded by fig|6666666.1104740.peg.2028 or fig|6666666.1104740.peg.117.
- Gly-Phe + H2O <=> L-Phenylalanine + Glycine in the c0lr. Gly-Phe aminopeptidase (EC 3.4.11.2), encoded by fig|6666666.1104740.peg.2028 or fig|6666666.1104740.peg.117.
- L-alanylglycine + H2O <=> L-Alanine + Glycine in the c0lr. aminopeptidase (EC 3.4.13.18), encoded by fig|6666666.1104740.peg.2028 or fig|6666666.1104740.peg.117.
- Gly-Tyr + H2O <=> L-Tyrosine + Glycine in the c0lr. Gly-Try aminopeptidase (EC 3.4.11.2), encoded by fig|6666666.1104740.peg.2028 or fig|6666666.1104740.peg.117.
- Gly-Gln + H2O <=> Glycine + L-Glutamine in the c0lr. aminopeptidase (EC 3.4.13.18), encoded by fig|6666666.1104740.peg.2028 or fig|6666666.1104740.peg.117.
- Gly-Cys + H2O <=> Glycine + L-Cysteine in the c0lr. Gly-Cys aminopeptidase (EC 3.4.11.2), encoded by fig|6666666.1104740.peg.2028 or fig|6666666.1104740.peg.117.
- gly-glu-L + H2O <=> L-Glutamate + Glycine in the c0lr. methionyl aminopeptidase, encoded by fig|6666666.1104740.peg.2028 or fig|6666666.1104740.peg.117.
- 10-Formyltetrahydrofolate + ATP + L-Glutamate => 10-Formyl-THF-L-glutamate + ADP + Phosphate + H+ in the c0lr. 10-Formyltetrahydrofolate:L-glutamate ligase (ADP-forming) (EC 6.3.2.12, 6.3.2.17), encoded by (fig|6666666.1104740.peg.281) and (fig|6666666.1104740.peg.281).
- ala-L-glu-L + H2O <=> L-Glutamate + L-Alanine in the c0lr. methionyl aminopeptidase, encoded by fig|6666666.1104740.peg.2028 or fig|6666666.1104740.peg.117.
- 4-Hydroxy-L-glutamate + 2-Oxoglutarate <=> 4-Hydroxy-2-oxoglutarate + L-Glutamate in the c0lr. 4-Hydroxy-L-glutamate:2-oxoglutarate aminotransferase (EC 2.6.1.23), encoded by fig|6666666.1104740.peg.1809 or fig|6666666.1104740.peg.1290.
- ATP + L-Glutamate + H+ <=> L-Glutamyl 1-phosphate + ADP in the c0lr. ATP:L-glutamate 1-phosphotransferase (EC 2.7.2.13), encoded by fig|6666666.1104740.peg.469.
- 0.00793966 Co2+ + 0.00793966 Sulfate + 0.00180606 glycerol teichoic acid (n=45), linked, unsubstituted + 0.00180606 tcam + 0.261005 L-Glutamine + 0.0134367 TTP + DNA replication + 0.0424026 GTP + 0.00858713 Stearoylcardiolipin (B. subtilis) + 0.0819482 L-Histidine + 0.00858713 phosphatidylethanolamine dioctadecanoyl + 0.00858713 Dianteisoheptadecanoylphosphatidylethanolamine + 0.0134367 dCTP + 0.00180606 Stearoyllipoteichoic acid (n=24), linked, N-acetyl-D-glucosamine + 0.148326 L-Asparagine + 0.00858713 Diisoheptadecanoylphosphatidylglycerol + 0.00180606 Isoheptadecanoyllipoteichoic acid (n=24), linked, D-alanine substituted + 0.00858713 Isoheptadecanoylcardiolipin (B. subtilis) + 0.0261242 CTP + 0.00180606 Peptidoglycan polymer (n subunits) + 0.00793966 Cl- + 0.0134367 dGTP + 0.186842 L-Threonine + 0.00793966 Zn2+ + 0.00180606 Anteisoheptadecanoyllipoteichoic acid (n=24), linked, unsubstituted + 0.00180606 Anteisoheptadecanoyllipoteichoic acid (n=24), linked, D-alanine substituted + 0.00793966 5-Methyltetrahydrofolate + 0.0282247 UTP + 0.00180606 Bactoprenyl diphosphate + 0.00858713 Diisoheptadecanoylphosphatidylethanolamine + 0.00180606 Anteisoheptadecanoyllipoteichoic acid (n=24), linked, N-acetyl-D-glucosamine + 0.00180606 Anteisoheptadecanoyllipoteichoic acid (n=24), linked, glucose substituted + 0.00793966 Mn2+ + 0.00180606 Stearoyllipoteichoic acid (n=24), linked, D-alanine substituted + 0.00793966 Mg + 0.00793966 Putrescine + 0.00793966 NADP + 41.2914 ATP + 0.00180606 glycerol teichoic acid (n=45), linked, glucose substituted + 0.00180606 Isoheptadecanoyllipoteichoic acid (n=24), linked, N-acetyl-D-glucosamine + 0.00180606 Isoheptadecanoyllipoteichoic acid (n=24), linked, glucose substituted + 0.0134367 dATP + 0.00858713 Anteisoheptadecanoylcardiolipin (B. subtilis) + 0.00793966 ACP + 0.00180606 Stearoyllipoteichoic acid (n=24), linked, glucose substituted + 0.00793966 Siroheme + 0.161028 L-Proline + 0.00793966 NAD + 0.00793966 Pyridoxal phosphate + 0.00180606 glycerol teichoic acid (n=45), linked, D-ala substituted + RNA transcription + 0.00793966 S-Adenosyl-L-methionine + 0.00858713 Phosphatidylglycerol dioctadecanoyl + 0.00180606 Stearoyllipoteichoic acid (n=24), linked, unsubstituted + 0.193398 L-Arginine + 0.307716 L-Valine + 0.00793966 10-Formyltetrahydrofolate + 0.11104 L-Tyrosine + 0.00793966 Cu2+ + Protein biosynthesis + 0.00793966 GSH + 0.270429 L-Isoleucine + 0.00858713 Dianteisoheptadecanoylphosphatidylglycerol + 0.00793966 K+ + 0.00793966 Ca2+ + 0.00793966 Calomide + 0.00180606 Isoheptadecanoyllipoteichoic acid (n=24), linked, unsubstituted + 0.261005 L-Glutamate + 0.148326 L-Aspartate + 0.267561 L-Alanine + 0.433506 L-Serine + 0.647391 L-Lysine + 0.409331 Glycine + 0.34746 L-Leucine + 0.00793966 FAD + 0.00793966 CoA + 0.0544956 L-Tryptophan + 0.00793966 Heme + 0.056954 L-Cysteine + 44.354 H2O => Biomass + 0.00793966 apo-ACP + 0.00722423 Peptidoglycan polymer (n-1 subunits) + 0.184893 PPi + 0.00793966 Cobinamide + 0.00793966 Dimethylbenzimidazole + 41.257 ADP in the c0lr. GramPositiveBiomass auto biomass, no gene assigned.
- Peptidoglycan polymer (n-1 subunits) + Undecaprenyl-diphospho-N-acetylmuramoyl--N-acetylglucosamine-L-ala-D-glu-meso-2-6-diaminopimeloyl-D-ala-D-ala <=> Peptidoglycan polymer (n subunits) + Bactoprenyl diphosphate in the c0lr. Peptidoglycan subunit synthesis, encoded by fig|6666666.1104740.peg.1294 or fig|6666666.1104740.peg.1029.
- Peptidoglycan polymer (n-1 subunits) + Prenol-45n teichoic acid-alanine substituted => glycerol teichoic acid (n=45), linked, D-ala substituted + Undecaprenylphosphate + H+ in the c0lr. Teichoic acid (D-alanine substituted) export (EC 3.6.3.40), encoded by unknown gene.
- Prenol-45n teichoic acid-glucose substituted + Peptidoglycan polymer (n-1 subunits) => glycerol teichoic acid (n=45), linked, glucose substituted + Undecaprenylphosphate + H+ in the c0lr. Teichoic acid (glucose substituted) export (EC 3.6.3.40), encoded by unknown gene.
- Peptidoglycan polymer (n-1 subunits) + Prenol-45n teichoic acid => glycerol teichoic acid (n=45), linked, unsubstituted + Undecaprenylphosphate + H+ in the c0lr. Teichoic acid (unsubstituted) export (EC 3.6.3.40), encoded by unknown gene.
- ala-L-Thr-L + H2O <=> L-Threonine + L-Alanine in the c0lr. methionyl aminopeptidase, encoded by fig|6666666.1104740.peg.2028 or fig|6666666.1104740.peg.117.
- Ala-Gln + H2O <=> L-Alanine + L-Glutamine in the c0lr. aminopeptidase (EC 3.4.13.18), encoded by fig|6666666.1104740.peg.2028 or fig|6666666.1104740.peg.117.
- ala-L-asp-L + H2O <=> L-Alanine + L-Aspartate in the c0lr. aminopeptidase (EC 3.4.13.18), encoded by fig|6666666.1104740.peg.2028 or fig|6666666.1104740.peg.117.
- Ala-His + H2O <=> L-Alanine + L-Histidine in the c0lr. aminopeptidase (EC 3.4.13.18), encoded by fig|6666666.1104740.peg.2028 or fig|6666666.1104740.peg.117.
- met-L-ala-L + H2O + H+ <=> L-Alanine + L-Methionine in the c0lr. methionyl aminopeptidase, encoded by fig|6666666.1104740.peg.2028 or fig|6666666.1104740.peg.117.
- Gly-Met + H2O <=> Glycine + L-Methionine in the c0lr. aminopeptidase (EC 3.4.13.18), encoded by fig|6666666.1104740.peg.2028 or fig|6666666.1104740.peg.117.
- Gly-Leu + H2O <=> Glycine + L-Leucine in the c0lr. Gly-Leu aminopeptidase (EC 3.4.11.2), encoded by fig|6666666.1104740.peg.2028 or fig|6666666.1104740.peg.117.
- Glycodeoxycholate + H2O <=> Glycine + Deoxycholate in the c0lr. Glycodeoxycholate amidohydrolase (EC 3.5.1.24), encoded by fig|6666666.1104740.peg.1235 or fig|6666666.1104740.peg.1193.
- gly-asn-L + H2O <=> Glycine + L-Asparagine in the c0lr. methionyl aminopeptidase, encoded by fig|6666666.1104740.peg.2028 or fig|6666666.1104740.peg.117.
- Taurodeoxycholate + H2O <=> Deoxycholate + Taurine in the c0lr. Taurodeoxycholate amidohydrolase (EC 3.5.1.24), encoded by fig|6666666.1104740.peg.1193 or fig|6666666.1104740.peg.1235.
- H2O + 2 NAD + L-Histidinol <=> 2 NADH + 3 H+ + L-Histidine in the c0lr. L-Histidinol:NAD+ oxidoreductase (EC 1.1.1.23), encoded by fig|6666666.1104740.peg.2012.
- 1-deoxy-D-xylulose5-phosphate + ATP + L-Tyrosine + L-Cysteine => 4-Methyl-5--2-phosphoethyl-thiazole + 4-Hydroxy-benzylalcohol + H2O + CO2 + PPi + AMP + L-Alanine + 2 H+ in the c0lr. thiazole phosphate synthesis, encoded by unknown genes and (fig|6666666.1104740.peg.319) and unknown gene.
- O-Acylcarnitine + H2O <=> Carnitine + Carboxylic acid + H+ in the c0lr. O-Acylcarnitine acylhydrolase (EC 3.1.1.28), encoded by fig|6666666.1104740.peg.1863.
- H2O + Acyl-CoA <=> CoA + Carboxylic acid + 2 H+ in the c0lr. Acyl-CoA hydrolase (EC 3.1.2.18, 3.1.2.19, 3.1.2.20), encoded by fig|6666666.1104740.peg.554.
- Amide + H2O <=> NH3 + Carboxylic acid in the c0lr. rxn07056 (EC 3.5.1.1, 3.5.1.12, 3.5.1.19), encoded by fig|6666666.1104740.peg.103.
- Citrate <=> Isocitrate in the c0lr. citrate hydroxymutase (EC 4.2.1.3), encoded by (fig|6666666.1104740.peg.2106) and unknown genes.
- CoA + Myristoyl-ACP <=> Myristoyl-CoA + ACP in the c0lr. Acyl carrier protein acetyltransferase, encoded by fig|6666666.1104740.peg.1461.
- Octodecanoyl-ACP + CoA + H+ <=> strcoa + ACP in the c0lr. stearyl-ACP:[acyl-carrier-protein] transferase (EC 2.3.1.3), encoded by fig|6666666.1104740.peg.1461.
- CoA + 2 H+ + 13-methyl-tetra-decanoyl-ACP <=> fa3coa + ACP in the c0lr. 13-methyl-tetra-decanoyl-ACP:[acyl-carrier-protein] transferase (EC 2.3.1.0), encoded by fig|6666666.1104740.peg.1461.
- 2-Methylbutyryl-CoA + ACP <=> 2-methylbutyryl-ACP + CoA + H+ in the c0lr. 2-methylbutanoyl-CoA:[acyl-carrier-protein] transferase (EC 2.3.1.0), encoded by fig|6666666.1104740.peg.1461.
- Malonyl-acyl-carrierprotein- + 2-methylbutyryl-ACP => 4-methyl-3-oxo-hexanoyl-ACP + CO2 + ACP in the c0lr. 4-methyl-3-oxo-hexanoyl-ACP:malonyl-[acyl-carrier-protein] C-acyltransferase (decarboxylating) (EC 2.3.1.0), encoded by (fig|6666666.1104740.peg.1463 or fig|6666666.1104740.peg.491) and (fig|6666666.1104740.peg.1459).
- Isobutyryl-CoA + ACP <=> isobutyryl-ACP + CoA + H+ in the c0lr. 2-methylpropionyl-CoA:[acyl-carrier-protein] transferase (EC 2.3.1.0), encoded by fig|6666666.1104740.peg.1461.
- Malonyl-acyl-carrierprotein- + isobutyryl-ACP => 4-methyl-3-oxo-pentanoyl-ACP + CO2 + ACP in the c0lr. 2-methylpropionyl-ACP:malonyl-[acyl-carrier-protein] C-acyltransferase (decarboxylating) (EC 2.3.1.0), encoded by (fig|6666666.1104740.peg.1459) and (fig|6666666.1104740.peg.491 or fig|6666666.1104740.peg.1463).
- 14-methyl-hexa-decanoyl-ACP + CoA + 2 H+ <=> fa12coa + ACP in the c0lr. 14-methyl-hexa-decanoyl-ACP:[acyl-carrier-protein] transferase (EC 2.3.1.0), encoded by fig|6666666.1104740.peg.1461.
- 1-anteisoheptadecanoyl-sn-glycerol 3-phosphate + fa12coa => H+ + CoA + 1,2-dianteisoheptadecanoyl-sn-glycerol 3-phosphate in the c0lr. anteisoheptadecanoyl-1-acylglycerol-3-phosphate O-acyltransferase (EC 2.3.1.51), encoded by unknown gene.
- 1,2-Dianteisoheptadecanoyl-sn-glycerol + ATP <=> 1,2-dianteisoheptadecanoyl-sn-glycerol 3-phosphate + ADP in the c0lr. anteisoheptadecanoyl-Diacylglycerol kinase (EC 2.7.1.107), encoded by fig|6666666.1104740.peg.822.
- CTP + 1,2-dianteisoheptadecanoyl-sn-glycerol 3-phosphate <=> PPi + H+ + CDP-1,2-dianteisoheptadecanoylglycerol in the c0lr. anteisoheptadecanoyl-phosphatidate cytidylyltransferase (EC 2.7.7.41), encoded by fig|6666666.1104740.peg.1240.
- CDP-1,2-dianteisoheptadecanoylglycerol + L-Serine => Dianteisoheptadecanoylphosphatidylserine + CMP + 2 H+ in the c0lr. anteisoheptadecanoyl-CDPdiacylglycerol-serine O-phosphatidyltransferase (EC 2.7.8.8), encoded by fig|6666666.1104740.peg.1845.